Inorganic Ion Transport and Metabolism in an organism or community that the file does not name
Subsystem of GCF_964246375.1 (pascalaldo/bigg_models_data), a genome-scale metabolic model of an organism or community that the file does not name. It holds 28 reactions and 20 genes.
The model file names no subsystems; reactions are grouped by the subsystem or pathway that their identifiers have in BiGG, VMH, KEGG or MetaCyc, so a group may be only a fragment of its pathway.

reaction | equation | compartment | EC | gene rule | PMID
Calcium / sodium antiporter (1:1) | Calcium [cytosol] + Sodium [periplasm] ⇌ Calcium [periplasm] + Sodium [cytosol] | several | - | CLOINNGCF_964246375_21105 | -
Cadmium (+2) transport in via permease (no H+) | Cadmium [periplasm] → Cadmium [cytosol] | several | - | CLOINNGCF_964246375_15890 | -
Iron (II) transport via ABC system (periplasm) | ATP [cytosol] + Fe2+ [periplasm] + H2O [cytosol] → ADP [cytosol] + Fe2+ [cytosol] + H+ [cytosol] + Phosphate [cytosol] | several | - | CLOINNGCF_964246375_04765 or CLOINNGCF_964246375_08730 | -
Iron (+2) transport in via permease (no H+) | Fe2+ [periplasm] → Fe2+ [cytosol] | several | - | CLOINNGCF_964246375_15890 | -
Ferroxidase | 4 Fe2+ + 4 H+ + O2 → 4 Iron (Fe3+) + 2 H2O | periplasm | 1.16.3.1 | - | -
Iron (III) transport via ABC system (periplasm to cytoplasm) | ATP [cytosol] + Iron (Fe3+) [periplasm] + H2O [cytosol] → ADP [cytosol] + Iron (Fe3+) [cytosol] + H+ [cytosol] + Phosphate [cytosol] | several | 3.6.3.30 | CLOINNGCF_964246375_15175 | -
Hydrogen sulfide oxidation | Hydrogen sulfide + 2 O2 → 2 H+ + Sulfate | cytosol | - | none (spontaneous) | -
Magnesium (Mg+2) ABC transporter (ubtake, periplasm) | ATP [cytosol] + H2O [cytosol] + Magnesium [periplasm] → ADP [cytosol] + H+ [cytosol] + Magnesium [cytosol] + Phosphate [cytosol] | several | 3.6.3.2 | CLOINNGCF_964246375_07940 | -
Manganese transport in via permease (no H+) | Manganese [periplasm] → Manganese [cytosol] | several | - | CLOINNGCF_964246375_15890 | -
Manganese Mn2 transport via ABC system periplasm | ATP [cytosol] + H2O [cytosol] + Manganese [periplasm] → ADP [cytosol] + H+ [cytosol] + Manganese [cytosol] + Phosphate [cytosol] | several | 3.6.3.35 | CLOINNGCF_964246375_05390 | -
Ammonia reversible transport (periplasm) | Ammonium [periplasm] ⇌ Ammonium [cytosol] | several | - | none (spontaneous) | -
NO transport (diffusion) | Nitric oxide [periplasm] ⇌ Nitric oxide [cytosol] | several | - | none (spontaneous) | -
O2 transport via diffusion (periplasm) | O2 [periplasm] ⇌ O2 [cytosol] | several | - | none (spontaneous) | -
Phosphate transport via ABC system (uptake, periplasm) | ATP [cytosol] + H2O [cytosol] + Phosphate [periplasm] → ADP [cytosol] + H+ [cytosol] + 2 Phosphate [cytosol] | several | 3.6.3.27 | CLOINNGCF_964246375_00695 | -
Selenatenate transport via ABC system (periplasm) | ATP [cytosol] + H2O [cytosol] + Selenate [periplasm] → ADP [cytosol] + H+ [cytosol] + Phosphate [cytosol] + Selenate [cytosol] | several | - | CLOINNGCF_964246375_06205 or CLOINNGCF_964246375_12425 or CLOINNGCF_964246375_18135 | -
Selenate reductase | Menaquinol 8 + Selenate → H2O + Menaquinone 8 + Selenite | cytosol | - | CLOINNGCF_964246375_03915 | -
Selenate transport via proton symport (periplasm) | 2 H+ [periplasm] + Selenate [periplasm] → 2 H+ [cytosol] + Selenate [cytosol] | several | - | CLOINNGCF_964246375_18135 | -
Chloride transport out via proton antiport (2:1) (periplasm) | 2 Chloride [cytosol] + H+ [periplasm] → 2 Chloride [periplasm] + H+ [cytosol] | several | - | CLOINNGCF_964246375_21140 | -
Chloride ion transport in via diffusion (periplasm) | Chloride [periplasm] → Chloride [cytosol] | several | - | - | -
Cobalt (Co+2) ABC transporter (periplasm) | ATP [cytosol] + Co2+ [cytosol] + H2O [cytosol] → ADP [cytosol] + Co2+ [periplasm] + H+ [cytosol] + Phosphate [cytosol] | several | - | CLOINNGCF_964246375_06730 | -
Cobalt transport in via permease (no H+) | Co2+ [periplasm] → Co2+ [cytosol] | several | - | CLOINNGCF_964246375_15890 | -
Cobalt II transport via ABC system periplasm I | ATP [cytosol] + Co2+ [periplasm] + H2O [cytosol] → ADP [cytosol] + Co2+ [cytosol] + H+ [cytosol] + Phosphate [cytosol] | several | - | CLOINNGCF_964246375_06730 | -
Potassium ABC transporter (periplasm) | ATP [cytosol] + H2O [cytosol] + Potassium [periplasm] → ADP [cytosol] + H+ [cytosol] + Potassium [cytosol] + Phosphate [cytosol] | several | 3.6.3.10, 3.6.3.12 | CLOINNGCF_964246375_08280 or CLOINNGCF_964246375_08325 or (CLOINNGCF_964246375_08325 and CLOINNGCF_964246375_08330) | -
Potassium transport out via proton antiport (periplasm) | H+ [periplasm] + Potassium [cytosol] → H+ [cytosol] + Potassium [periplasm] | several | - | CLOINNGCF_964246375_04970 | -
Zinc (Zn+2) ABC transporter, efflux (periplasm) | ATP [cytosol] + H2O [cytosol] + Zinc [cytosol] → ADP [cytosol] + H+ [cytosol] + Phosphate [cytosol] + Zinc [periplasm] | several | 3.6.3.5 | CLOINNGCF_964246375_01335 | -
Zinc transport in via permease (no H+) | Zinc [periplasm] → Zinc [cytosol] | several | - | CLOINNGCF_964246375_15890 | -
Zinc (Zn+2) transport via ABC system (periplasm) | ATP [cytosol] + H2O [cytosol] + Zinc [periplasm] → ADP [cytosol] + H+ [cytosol] + Phosphate [cytosol] + Zinc [cytosol] | several | 3.6.3.5 | CLOINNGCF_964246375_05390 or CLOINNGCF_964246375_15760 | -
Boundary reactions, extracellular space, both ways: Selenite.